Glutathione metabolism - Erysipelothrix sp. Poltava
KEGG pathway erv00480
Organism: Erysipelothrix sp. Poltava (Prokaryotes > Bacteria > other Bacillota > Erysipelothrix)
The steps and any description are KEGG's general ones. This genome's genes are matched to them by orthology.
Only part of this genome's gene assignments is listed here.
Class: Metabolism > Metabolism of other amino acids

Reactions:
* Cys-Gly => Glycine + L-Cysteine. Cys-Gly + H2O <=> L-Cysteine + Glycine (R00899, EC 3.4.13.-). Catalysed by dipeptidase D: pepD (MX850_01050).
* R-S-Cysteinylglycine => S-Substituted L-cysteine + Glycine. R-S-Cysteinylglycine + H2O <=> S-Substituted L-cysteine + Glycine (R04951, EC 3.4.13.-). Catalysed by dipeptidase D: pepD.
